A KEGG organism pathway
Organism: Iodobacter fluviatilis (Prokaryotes > Bacteria > Betaproteobacteria > Iodobacter)
Genes are placed on KEGG's reference pathway by orthology. The organism may not use every step.
Only part of this genome's gene assignments is listed here.

## Reactions
  Nitrite => Nitric oxide. Nitric oxide + H2O + Ferricytochrome c <=> Nitrite + Ferrocytochrome c + H+ (R00783, EC 1.7.2.1). Catalysed by nitrite reductase (NO-forming): nirK (C1H71_14035).
  Nitrite => Nitric oxide. Nitric oxide + H2O + Oxidized azurin <=> Nitrite + Reduced azurin + H+ (R00785, EC 1.7.2.1). Catalysed by nitrite reductase (NO-forming): nirK.

This pathway is Nitrogen cycle - Iodobacter fluviatilis.
KEGG pathway ifl01310
Class: Pathway map

This map is essentially the same as map00910 Nitrogen metabolism, but an emphasis here is how chemical compounds are transformed as a biogeochemical cycle and how different microorganisms are involved in specific transformation processes represented by KEGG module M numbers. They include: nitrogen fixation of converting atmospheric nitrogen to ammonia by diazotrophs, such as Rhizobium and Klebsiella, nitrification or oxidation of ammonia to nitrite and nitrate by denitrifying bacteria, such as Nitrosospira, denitrification or reduction of nitrate ultimately to molecular nitrogen by denitrifying bacteria, such as Pseudomonas, dissimilatory nitrate reduction from nitrate to ammonia by many bacteria including Enterobacteria, and annamox or anaerobic ammonium oxidation for conversion of nitrite and ammonium ion directly to molecular nitrogen by certain Planctomycetota. In the nitrogen cycle, eukaryotes are involved only in the energy-consuming assimilatory nitrate reduction. More details of organism groups responsible for each transformation step can be viewed from Taxonomy mapping.
